metaCycRxns (SysBioChalmers/RAVEN): UDP-N-acetyl-D-galactosamine biosynthesis II
Organism: an organism or community that the file does not name
7 reactions.

reaction | equation | compartment | EC | gene rule | PMID
GLUCOSAMINEPNACETYLTRANS-RXN: Acetyl-CoA:D-glucosamine-6-phosphate N-acetyltransferase | Acetyl-CoA + D-Glucosamine phosphate -> CoA + N-Acetyl-D-glucosamine 6-phosphate + H+ | several | 2.3.1.4 | - | -
PHOSACETYLGLUCOSAMINEMUT-RXN: N-Acetyl-D-glucosamine 1-phosphate 1,6-phosphomutase | N-Acetyl-D-glucosamine 6-phosphate <-> 2-acetamido-2-deoxy-1-O-phosphonato-alpha-D-glucopyranose | several | 5.4.2.3 | - | -
NAG1P-URIDYLTRANS-RXN: UTP:N-acetyl-alpha-D-glucosamine-1-phosphate uridylyltransferase | 2-acetamido-2-deoxy-1-O-phosphonato-alpha-D-glucopyranose + H+ + UTP -> PPi + UDP-N-acetylglucosamine | several | 2.7.7.23 | - | -
UDP-N-ACETYLGLUCOSAMINE-4-EPIMERASE-RXN: UDP-N-acetyl-D-glucosamine 4-epimerase | UDP-N-acetylglucosamine <-> UDP-GalNAc | several | 5.1.3.7 | - | -
GLUCOSAMINE-6-P-DEAMIN-RXN: 2-amino-2-deoxy-D-glucose-6-phosphate aminohydrolase (ketol isomerizing) | 2-ammonio-2-deoxy-6-O-phosphonato-alpha-D-glucopyranose + H2O <-> NH3 + 6-O-phosphonato-beta-D-fructofuranose | several | 3.5.99.6 | - | -
PGLUCISOM-RXN: beta-D-Glucose 6-phosphate ketol-isomerase | D-glucose-6-phosphate <-> 6-O-phosphonato-beta-D-fructofuranose | several | 5.3.1.9 | - | -
GLUCOKIN-RXN: ATP:D-glucose 6-phosphotransferase | ATP + D-Glucose -> ADP + D-glucose-6-phosphate + H+ | several | 2.7.1.1, 2.7.1.2 | - | -